Model Exported from COBRA Toolbox (emilpaulitz/PCM): MetaCyc:L-tyrosine degradation I
Organism: an organism or community that the file does not name
3 reactions and 12 genes.

- alpha-Ketoglutarate, 2-Oxoglutarate + H+, proton + L-Tyrosine ⇌ Glutamate + 3-(4-Hydroxyphenyl)pyruvate in the chloroplast. L-tyrosine:2-oxoglutarate aminotransferase (EC 2.6.1.1, 2.6.1.9), encoded by HYC85_017090 or lcl_JACBKZ010000011.1_prot_KAF5938336.1_28.
- O2, oxygen + 3-(4-Hydroxyphenyl)pyruvate → CO2, carbon dioxide + Homogentisate in the chloroplast. 4-hydroxyphenylpyruvate:oxygen oxidoreductase (hydroxylating,decarboxylating); 1.13.11.27, encoded by AT1G06570.
- 2 H+, proton + Fumarate + Acetoacetate → H2O, water + 4-Fumarylacetoacetate in the chloroplast. 4-fumarylacetoacetate fumarylhydrolase (EC 3.7.1.2), encoded by GRMZM2G177937_T02.CDS or GRMZM2G177937_T01.CDS or GRMZM2G177937_T03.CDS or GRMZM2G088305_T01.CDS or GRMZM2G029566_T02.CDS or GRMZM2G093359_T02.CDS or GRMZM2G029566_T01.CDS or GRMZM2G093359_T01.CDS or GRMZM2G029566_T03.CDS. Evidence and GPR from Uniprot or BRENDA